Path2Models BMID000000141772: Sphingolipid metabolism
Organism: Escherichia coli O45:K1 (strain S88 / ExPEC)
4 reactions and 4 genes.
The model assigns no subsystems; reactions are grouped by the KEGG pathway of their KEGG reaction, so a group may be only a fragment of its pathway. Arrows are two-way because the pipeline did not curate directions.

reaction | equation | compartment | EC | gene rule | PMID
Digalactosylceramide galactohydrolase | H2O + lactosyl-N-acylsphingosine <-> D-galactosyl-N-acylsphingosine + D-galactopyranose | intracellular | 3.2.1.22 | ECS88_4621 | -
Sulfatide sulfohydrolase | 2 H(+) + D-galactosyl-N-acylsphingosine + sulfate <-> galactosylceramide sulfate + H2O | intracellular | 3.1.6.1, 3.1.6.8 | ECS88_4222 or MetaCyc_GJWP_19_MONOMER | -
R06099 | H2O + lactosyl-N-acylsphingosine <-> beta-D-glucosyl-(1<->1)-ceramide + D-galactopyranose | intracellular | 3.2.1.23 | ECS88_0351 | -
UDP-galactose:beta-D-glucosyl-(1<->1)-ceramide beta-1,4-galactosyltransferase | H(+) + UDP + lactosyl-N-acylsphingosine <-> beta-D-glucosyl-(1<->1)-ceramide + UDP-alpha-D-galactose | intracellular | 2.4.1.274, 2.4.1.275 | ECS88_0351 | -

Genes: ECS88_4621, ECS88_0351, ECS88_4222, MetaCyc_GJWP_19_MONOMER